One subsystem of 1496.2746.PATRIC.KEGGprot.bhi (csbl/cdifficile_diet_interactions), a genome-scale metabolic model of an organism or community that the file does not name: 7 reactions and 4 genes.
The model file names no subsystems; reactions are grouped by the subsystem or pathway that their identifiers have in BiGG, VMH, KEGG or MetaCyc, so a group may be only a fragment of its pathway.
The model names genes by KEGG entries, such as pla:Plav_2252. These are probably homologs, not this organism's own genes.

reaction | equation | compartment | EC | gene rule | PMID
4-carboxymethylenebut-2-en-4-olide lactonohydrolase | trans-4-Carboxymethylenebut-2-en-4-olide + H2O <-> Maleylacetate + H+ | cytosol | 3.1.1.45 | pla:Plav_2252 or mgy:MGMSRv2__3679 | -
4-Carboxymethylenebut-2-en-4-olide lactonohydrolase | 4-Carboxymethylenebut-2-en-4-olide + H2O <-> H+ + Maleylacetate | cytosol | 3.1.1.45 | pla:Plav_2252 or mgy:MGMSRv2__3679 | -
4-carboxymethylenebut-2-en-4-olide lactonohydrolase | 2,5-Dichloro-carboxymethylenebut-2-en-4-olide + H2O -> 2,5-Dichloro-4-oxohex-2-enedioate + H+ | cytosol | 3.1.1.45 | pla:Plav_2252 or mgy:MGMSRv2__3679 | -
2,3,5-trichlorodienelactone lactonohydrolase | 2,3,5-Trichlorodienelactone + H2O -> 2,3,5-Trichloromaleylacetate + H+ | cytosol | 3.1.1.45 | pla:Plav_2252 or mgy:MGMSRv2__3679 | -
rxn03691 | 3-Chloro-cis,cis-muconate + H+ <-> Cl- + Protoanemonin + CO2 | cytosol | 5.5.1.1 | pdx:Psed_0821 | -
Chloroacetic acid halidohydrolase | Chloroacetic acid + H2O <-> Glycolate + H+ + Cl- | cytosol | 3.8.1.2, 3.8.1.3 | cdc:CD196_1657 | -
Protoanemonin lactonohydrolase | Protoanemonin + H2O <-> cis-Acetylacrylate + H+ | cytosol | 3.1.1.45 | pla:Plav_2252 or mgy:MGMSRv2__3679 | -

Subsystem: Chlorocyclohexane and chlorobenzene degradation